One subsystem of M_Bacteroides_thetaiotaomicron_VPI_5482 (IdunBurgos/SteadierCom-Case-Studies), a genome-scale metabolic model of Bacteroides thetaiotaomicron: 4 reactions and 7 genes.
The model file names no subsystems; reactions are grouped by the subsystem or pathway that their identifiers have in BiGG, VMH, KEGG or MetaCyc, so a group may be only a fragment of its pathway.

reaction | equation | compartment | EC | gene rule | PMID
D-Fructose 1-Phosphate D-Glyceraldehyde-3-Phosphate-Lyase | D-Fructose 1-phosphate <=> Dihydroxyacetone phosphate + D-Glyceraldehyde | cytoplasm | 4.1.2.13 | 6666666.58896.peg.1803 | -
GDP-L-Fucose Synthase | GDP-4-dehydro-6-deoxy-alpha-D-mannose(2-) + H+ + NADPH => GDP-L-fucose(2-) + NADP+ | cytoplasm | 1.1.1.271 | 6666666.58896.peg.1303 | -
Alpha-galactosidase (EC 3.2.1.22) | H2O + mannotriose (beta-1,4) <=> D-Galactose + Melibiose | cytoplasm | 3.2.1.22 | 6666666.58896.peg.3346 or 6666666.58896.peg.3276 or 6666666.58896.peg.3645 or 6666666.58896.peg.3348 or 6666666.58896.peg.3046 | -
D-psicose 3-epimerase | D-Psicose <=> D-Fructose | cytoplasm | - | - | -

Subsystem: Fructose and mannose metabolism